ecCGL1 (tibbdc/ecCGL1): Reactions with no subsystem (part 2 of 3)
Organism: Corynebacterium glutamicum ATCC 13032
619 reactions and 339 genes.

180. ACHMSC
   O-Acetyl-L-homoserine + L-Cysteine → Acetate + L-Cystathionine + H+  (cytosol)

181. ACHMSC_reverse
   Acetate + L-Cystathionine + H+ → O-Acetyl-L-homoserine + L-Cysteine  (cytosol)

182. O-acetylhomoserine aminocarboxypropyltransferase
   O-Acetyl-L-homoserine + Methanethiol → Acetate + L-Homocysteine  (cytosol)
   Genes: Cgl0653

183. cystathionine gamma-synthase
   L-Cysteine + O-Succinyl-L-homoserine → L-Cystathionine + H+ + Succinate  (cytosol)
   Genes: Cgl2446

184. Cysteinyl-tRNA synthetase
   ATP + L-Cysteine + tRNA(Cys) → AMP + L-Cysteinyl-tRNA(Cys) + Diphosphate  (cytosol)
   Genes: Cgl2641

185. cystathionine gamma-synthase
   L-Cysteine + O-Succinyl-L-homoserine → L-Cystathionine + H+ + Succinate  (cytosol)
   Genes: Cgl2786

186. Cysteinyl-tRNA synthetase
   ATP + L-Cysteine + tRNA(Cys) → AMP + L-Cysteinyl-tRNA(Cys) + Diphosphate  (cytosol)
   Genes: Cgl0368 and cgtRNA_3564

187. ACALD_reverse
   Acetyl-CoA + H+ + NADH → Acetaldehyde + CoA + NAD+  (cytosol)
   Genes: Cgl0319

188. ALCD2x_reverse_num1
   Acetaldehyde + H+ + NADH → Ethanol + NAD+  (cytosol)
   Genes: Cgl2807

189. alcohol dehydrogenase (ethanol)
   Ethanol + NAD+ → Acetaldehyde + H+ + NADH  (cytosol)
   Genes: Cgl2807

190. ALCD2x_reverse_num2
   Acetaldehyde + H+ + NADH → Ethanol + NAD+  (cytosol)
   Genes: Cgl0222

191. alcohol dehydrogenase (ethanol)
   Ethanol + NAD+ → Acetaldehyde + H+ + NADH  (cytosol)
   Genes: Cgl0222

192. Spermidine acetyltransferase (N8)
   Acetyl-CoA + Spermidine → CoA + H+ + N8-Acetylspermidine  (cytosol)
   Genes: Cgl0178

193. Spermidine acetyltransferase (N8)
   Acetyl-CoA + Spermidine → CoA + H+ + N8-Acetylspermidine  (cytosol)
   Genes: Cgl0536

194. Spermidine acetyltransferase (N8)
   Acetyl-CoA + Spermidine → CoA + H+ + N8-Acetylspermidine  (cytosol)
   Genes: Cgl0569

195. Spermidine acetyltransferase (N8)
   Acetyl-CoA + Spermidine → CoA + H+ + N8-Acetylspermidine  (cytosol)
   Genes: cg1175

196. Spermidine acetyltransferase (N8)
   Acetyl-CoA + Spermidine → CoA + H+ + N8-Acetylspermidine  (cytosol)
   Genes: Cgl2739

197. citrate synthase
   Acetyl-CoA + H2O + Oxaloacetate → Citrate + CoA + H+  (cytosol)
   Genes: Cgl0829

198. acetyl-CoA carboxylase
   Acetyl-CoA + ATP + Bicarbonate → ADP + H+ + Malonyl-CoA + Phosphate  (cytosol)
   Genes: Cgl2870

199. beta-ketoacyl-ACP synthase (2)
   Acetyl-CoA + H+ + Malonyl-[acyl-carrier protein] → Acetoacetyl-ACP + CO2 + CoA  (cytosol)
   Genes: Cgl2683

200. beta-ketoacyl-ACP synthase (2)
   Acetyl-CoA + H+ + Malonyl-[acyl-carrier protein] → Acetoacetyl-ACP + CO2 + CoA  (cytosol)
   Genes: Cgl2872

201. homoserine O-acetyltransferase
   Acetyl-CoA + L-Homoserine → O-Acetyl-L-homoserine + CoA  (cytosol)
   Genes: Cgl0839

202. HCO3E_reverse
   H+ + Bicarbonate → CO2 + H2O  (cytosol)
   Genes: Cgl2670

203. Valyl-tRNA synthetase
   ATP + tRNA(Val) + L-Valine → AMP + Diphosphate + L-Valyl-tRNA(Val)  (cytosol)
   Genes: Cgl2376 and cgtRNA_3563

204. Valyl-tRNA synthetase
   ATP + tRNA(Val) + L-Valine → AMP + Diphosphate + L-Valyl-tRNA(Val)  (cytosol)
   Genes: cgtRNA_3566

205. Valyl-tRNA synthetase
   ATP + tRNA(Val) + L-Valine → AMP + Diphosphate + L-Valyl-tRNA(Val)  (cytosol)
   Genes: cgtRNA_3568

206. Valyl-tRNA synthetase
   ATP + tRNA(Val) + L-Valine → AMP + Diphosphate + L-Valyl-tRNA(Val)  (cytosol)
   Genes: cgtRNA_3569

207. Alanyl-tRNA synthetase
   L-Alanine + ATP + tRNA(Ala) → L-Alanyl-tRNA(Ala) + AMP + Diphosphate  (cytosol)
   Genes: Cgl1632 and cgtRNA_3529

208. Alanyl-tRNA synthetase
   L-Alanine + ATP + tRNA(Ala) → L-Alanyl-tRNA(Ala) + AMP + Diphosphate  (cytosol)
   Genes: cgtRNA_3530

209. Alanyl-tRNA synthetase
   L-Alanine + ATP + tRNA(Ala) → L-Alanyl-tRNA(Ala) + AMP + Diphosphate  (cytosol)
   Genes: cgtRNA_3532

210. Alanyl-tRNA synthetase
   L-Alanine + ATP + tRNA(Ala) → L-Alanyl-tRNA(Ala) + AMP + Diphosphate  (cytosol)
   Genes: cgtRNA_3580

211. PAPPT3_reverse
   Undecaprenyl-diphospho-N-acetylmuramoyl-L-alanyl-D-glutamyl-meso-2,6-diaminopimeloyl-D-alanyl-D-alanine + UMP → Undecaprenyl phosphate + UDP-N-acetylmuramoyl-L-alanyl-D-glutamyl-meso-2,6-diaminopimeloyl-D-alanyl-D-alanine  (cytosol)
   Genes: Cgl2161

212. UDP-N-acetylmuramate dehydrogenase
   H+ + NADPH + UDP-N-acetyl-3-O-(1-carboxyvinyl)-D-glucosamine → NADP+ + UDP-N-acetylmuramate  (cytosol)
   Genes: Cgl0397

213. UDP-N-acetylglucosamine 1-carboxyvinyltransferase
   Phosphoenolpyruvate + UDP-N-acetyl-D-glucosamine → Phosphate + UDP-N-acetyl-3-O-(1-carboxyvinyl)-D-glucosamine  (cytosol)
   Genes: Cgl2558

214. 3-oxoacyl-[acyl-carrier-protein] synthase (n-C10:0)
   H+ + Malonyl-[acyl-carrier protein] + Octanoyl-ACP (n-C8:0ACP) → 3-Oxodecanoyl-[acyl-carrier protein] + acyl carrier protein + CO2  (cytosol)
   Genes: Cgl2872

215. 3-oxoacyl-[acyl-carrier-protein] synthase (n-C12:0)
   Decanoyl-ACP (n-C10:0ACP) + H+ + Malonyl-[acyl-carrier protein] → 3-Oxododecanoyl-[acyl-carrier protein] + acyl carrier protein + CO2  (cytosol)
   Genes: Cgl2872

216. 3-oxoacyl-[acyl-carrier-protein] synthase (n-C12:1)
   cis-dec-3-enoyl-[acyl-carrier protein] (n-C10:1) + H+ + Malonyl-[acyl-carrier protein] → 3-oxo-cis-dodec-5-enoyl-[acyl-carrier protein] + acyl carrier protein + CO2  (cytosol)
   Genes: Cgl2683

217. 3-oxoacyl-[acyl-carrier-protein] synthase (n-C12:1)
   cis-dec-3-enoyl-[acyl-carrier protein] (n-C10:1) + H+ + Malonyl-[acyl-carrier protein] → 3-oxo-cis-dodec-5-enoyl-[acyl-carrier protein] + acyl carrier protein + CO2  (cytosol)
   Genes: Cgl2872

218. 3-oxoacyl-[acyl-carrier-protein] synthase (n-C14:0)
   Dodecanoyl-ACP (n-C12:0ACP) + H+ + Malonyl-[acyl-carrier protein] → 3-Oxotetradecanoyl-[acyl-carrier protein] + acyl carrier protein + CO2  (cytosol)
   Genes: Cgl2872

219. 3-oxoacyl-[acyl-carrier-protein] synthase (n-C14:1)
   cis-dodec-5-enoyl-[acyl-carrier protein] (n-C12:1) + H+ + Malonyl-[acyl-carrier protein] → 3-oxo-cis-myristol-7-eoyl-[acyl-carrier protein] + acyl carrier protein + CO2  (cytosol)
   Genes: Cgl2683

220. 3-oxoacyl-[acyl-carrier-protein] synthase (n-C14:1)
   cis-dodec-5-enoyl-[acyl-carrier protein] (n-C12:1) + H+ + Malonyl-[acyl-carrier protein] → 3-oxo-cis-myristol-7-eoyl-[acyl-carrier protein] + acyl carrier protein + CO2  (cytosol)
   Genes: Cgl2872

221. 3-oxoacyl-[acyl-carrier-protein] synthase (n-C16:0)
   H+ + Malonyl-[acyl-carrier protein] + Myristoyl-ACP (n-C14:0ACP) → 3-Oxohexadecanoyl-[acyl-carrier protein] + acyl carrier protein + CO2  (cytosol)
   Genes: Cgl2683

222. 3-oxoacyl-[acyl-carrier-protein] synthase (n-C16:0)
   H+ + Malonyl-[acyl-carrier protein] + Myristoyl-ACP (n-C14:0ACP) → 3-Oxohexadecanoyl-[acyl-carrier protein] + acyl carrier protein + CO2  (cytosol)
   Genes: Cgl2872

223. 3-oxoacyl-[acyl-carrier-protein] synthase (n-C16:1)
   H+ + Malonyl-[acyl-carrier protein] + cis-tetradec-7-enoyl-[acyl-carrier protein] (n-C14:1) → 3-oxo-cis-palm-9-eoyl-[acyl-carrier protein] + acyl carrier protein + CO2  (cytosol)
   Genes: Cgl2683

224. 3-oxoacyl-[acyl-carrier-protein] synthase (n-C16:1)
   H+ + Malonyl-[acyl-carrier protein] + cis-tetradec-7-enoyl-[acyl-carrier protein] (n-C14:1) → 3-oxo-cis-palm-9-eoyl-[acyl-carrier protein] + acyl carrier protein + CO2  (cytosol)
   Genes: Cgl2872

225. 3-oxoacyl-[acyl-carrier-protein] synthase (n-C18:0)
   H+ + Malonyl-[acyl-carrier protein] + Palmitoyl-ACP (n-C16:0ACP) → 3-Oxooctadecanoyl-[acyl-carrier protein] + acyl carrier protein + CO2  (cytosol)
   Genes: Cgl2683

226. 3-oxoacyl-[acyl-carrier-protein] synthase (n-C18:0)
   H+ + Malonyl-[acyl-carrier protein] + Palmitoyl-ACP (n-C16:0ACP) → 3-Oxooctadecanoyl-[acyl-carrier protein] + acyl carrier protein + CO2  (cytosol)
   Genes: Cgl2872

227. 3-oxoacyl-[acyl-carrier-protein] synthase (n-C18:1)
   H+ + cis-hexadec-9-enoyl-[acyl-carrier protein] (n-C16:1) + Malonyl-[acyl-carrier protein] → 3-oxo-cis-vacc-11-enoyl-[acyl-carrier protein] + acyl carrier protein + CO2  (cytosol)
   Genes: Cgl2683

228. 3-oxoacyl-[acyl-carrier-protein] synthase (n-C18:1)
   H+ + cis-hexadec-9-enoyl-[acyl-carrier protein] (n-C16:1) + Malonyl-[acyl-carrier protein] → 3-oxo-cis-vacc-11-enoyl-[acyl-carrier protein] + acyl carrier protein + CO2  (cytosol)
   Genes: Cgl2872

229. 3-oxoacyl-[acyl-carrier-protein] synthase (n-C6:0)
   Butyryl-ACP (n-C4:0ACP) + H+ + Malonyl-[acyl-carrier protein] → 3-Oxohexanoyl-[acyl-carrier protein] + acyl carrier protein + CO2  (cytosol)
   Genes: Cgl2683

230. 3-oxoacyl-[acyl-carrier-protein] synthase (n-C6:0)
   Butyryl-ACP (n-C4:0ACP) + H+ + Malonyl-[acyl-carrier protein] → 3-Oxohexanoyl-[acyl-carrier protein] + acyl carrier protein + CO2  (cytosol)
   Genes: Cgl2872

231. 3-oxoacyl-[acyl-carrier-protein] synthase (n-C8:0)
   H+ + Hexanoyl-ACP (n-C6:0ACP) + Malonyl-[acyl-carrier protein] → 3-Oxooctanoyl-[acyl-carrier protein] + acyl carrier protein + CO2  (cytosol)
   Genes: Cgl2683

232. 3-oxoacyl-[acyl-carrier-protein] synthase (n-C8:0)
   H+ + Hexanoyl-ACP (n-C6:0ACP) + Malonyl-[acyl-carrier protein] → 3-Oxooctanoyl-[acyl-carrier protein] + acyl carrier protein + CO2  (cytosol)
   Genes: Cgl2872

233. MCOATA_reverse_num2
   CoA + Malonyl-[acyl-carrier protein] → acyl carrier protein + Malonyl-CoA  (cytosol)
   Genes: Cgl2254

234. MCOATA_reverse_num3
   CoA + Malonyl-[acyl-carrier protein] → acyl carrier protein + Malonyl-CoA  (cytosol)
   Genes: cg3050

235. MCOATA_reverse_num4
   CoA + Malonyl-[acyl-carrier protein] → acyl carrier protein + Malonyl-CoA  (cytosol)
   Genes: Cgl2858

236. MCOATA_reverse_num5
   CoA + Malonyl-[acyl-carrier protein] → acyl carrier protein + Malonyl-CoA  (cytosol)
   Genes: Cgl2892

237. ACOATA_reverse_num3
   Acetyl-ACP + CoA → Acetyl-CoA + acyl carrier protein  (cytosol)
   Genes: cg3050

238. ACOATA_reverse_num4
   Acetyl-ACP + CoA → Acetyl-CoA + acyl carrier protein  (cytosol)
   Genes: Cgl2858

239. ACOATA_reverse_num5
   Acetyl-ACP + CoA → Acetyl-CoA + acyl carrier protein  (cytosol)
   Genes: Cgl2892

240. fatty-acyl-ACP hydrolase
   H2O + Octanoyl-ACP (n-C8:0ACP) → acyl carrier protein + H+ + octanoate (n-C8:0)  (cytosol)
   Genes: Cgl0297

241. fatty-acyl-ACP hydrolase
   Decanoyl-ACP (n-C10:0ACP) + H2O → acyl carrier protein + Decanoate (n-C10:0) + H+  (cytosol)
   Genes: Cgl0297

242. fatty-acyl-ACP hydrolase
   Dodecanoyl-ACP (n-C12:0ACP) + H2O → acyl carrier protein + Dodecanoate (n-C12:0) + H+  (cytosol)
   Genes: Cgl0297

243. glycerol-3-phosphate acyltransferase (C12:0)
   Dodecanoyl-ACP (n-C12:0ACP) + Glycerol 3-phosphate → 1-dodecanoyl-sn-glycerol 3-phosphate + acyl carrier protein  (cytosol)
   Genes: cg3050

244. glycerol-3-phosphate acyltransferase (C12:0)
   Dodecanoyl-ACP (n-C12:0ACP) + Glycerol 3-phosphate → 1-dodecanoyl-sn-glycerol 3-phosphate + acyl carrier protein  (cytosol)
   Genes: Cgl2858

245. glycerol-3-phosphate acyltransferase (C12:0)
   Dodecanoyl-ACP (n-C12:0ACP) + Glycerol 3-phosphate → 1-dodecanoyl-sn-glycerol 3-phosphate + acyl carrier protein  (cytosol)
   Genes: Cgl2892

246. glycerol-3-phosphate acyltransferase (C18:0)
   Glycerol 3-phosphate + Octadecanoyl-ACP (n-C18:0ACP) → 1-octadecanoyl-sn-glycerol 3-phosphate + acyl carrier protein  (cytosol)
   Genes: Cgl2858

247. glycerol-3-phosphate acyltransferase (C18:0)
   Glycerol 3-phosphate + Octadecanoyl-ACP (n-C18:0ACP) → 1-octadecanoyl-sn-glycerol 3-phosphate + acyl carrier protein  (cytosol)
   Genes: Cgl2892

248. glycerol-3-phosphate acyltransferase (C14:0)
   Glycerol 3-phosphate + Myristoyl-ACP (n-C14:0ACP) → 1-tetradecanoyl-sn-glycerol 3-phosphate + acyl carrier protein  (cytosol)
   Genes: Cgl2254

249. glycerol-3-phosphate acyltransferase (C14:0)
   Glycerol 3-phosphate + Myristoyl-ACP (n-C14:0ACP) → 1-tetradecanoyl-sn-glycerol 3-phosphate + acyl carrier protein  (cytosol)
   Genes: cg3050

250. glycerol-3-phosphate acyltransferase (C14:0)
   Glycerol 3-phosphate + Myristoyl-ACP (n-C14:0ACP) → 1-tetradecanoyl-sn-glycerol 3-phosphate + acyl carrier protein  (cytosol)
   Genes: Cgl2858

251. glycerol-3-phosphate acyltransferase (C14:0)
   Glycerol 3-phosphate + Myristoyl-ACP (n-C14:0ACP) → 1-tetradecanoyl-sn-glycerol 3-phosphate + acyl carrier protein  (cytosol)
   Genes: Cgl2892

252. glycerol-3-phosphate acyltransferase (C14:1)
   Glycerol 3-phosphate + cis-tetradec-7-enoyl-[acyl-carrier protein] (n-C14:1) → 1-tetradec-7-enoyl-sn-glycerol 3-phosphate + acyl carrier protein  (cytosol)
   Genes: Cgl2254

253. glycerol-3-phosphate acyltransferase (C14:1)
   Glycerol 3-phosphate + cis-tetradec-7-enoyl-[acyl-carrier protein] (n-C14:1) → 1-tetradec-7-enoyl-sn-glycerol 3-phosphate + acyl carrier protein  (cytosol)
   Genes: cg3050

254. glycerol-3-phosphate acyltransferase (C14:1)
   Glycerol 3-phosphate + cis-tetradec-7-enoyl-[acyl-carrier protein] (n-C14:1) → 1-tetradec-7-enoyl-sn-glycerol 3-phosphate + acyl carrier protein  (cytosol)
   Genes: Cgl2858

255. glycerol-3-phosphate acyltransferase (C14:1)
   Glycerol 3-phosphate + cis-tetradec-7-enoyl-[acyl-carrier protein] (n-C14:1) → 1-tetradec-7-enoyl-sn-glycerol 3-phosphate + acyl carrier protein  (cytosol)
   Genes: Cgl2892

256. glycerol-3-phosphate acyltransferase (C16:0)
   Glycerol 3-phosphate + Palmitoyl-ACP (n-C16:0ACP) → 1-hexadecanoyl-sn-glycerol 3-phosphate + acyl carrier protein  (cytosol)
   Genes: Cgl2254

257. glycerol-3-phosphate acyltransferase (C16:0)
   Glycerol 3-phosphate + Palmitoyl-ACP (n-C16:0ACP) → 1-hexadecanoyl-sn-glycerol 3-phosphate + acyl carrier protein  (cytosol)
   Genes: cg3050

258. glycerol-3-phosphate acyltransferase (C16:0)
   Glycerol 3-phosphate + Palmitoyl-ACP (n-C16:0ACP) → 1-hexadecanoyl-sn-glycerol 3-phosphate + acyl carrier protein  (cytosol)
   Genes: Cgl2858

259. glycerol-3-phosphate acyltransferase (C16:0)
   Glycerol 3-phosphate + Palmitoyl-ACP (n-C16:0ACP) → 1-hexadecanoyl-sn-glycerol 3-phosphate + acyl carrier protein  (cytosol)
   Genes: Cgl2892

260. glycerol-3-phosphate acyltransferase (C16:1)
   Glycerol 3-phosphate + cis-hexadec-9-enoyl-[acyl-carrier protein] (n-C16:1) → 1-hexadec-9-enoyl-sn-glycerol 3-phosphate + acyl carrier protein  (cytosol)
   Genes: Cgl2254

261. glycerol-3-phosphate acyltransferase (C16:1)
   Glycerol 3-phosphate + cis-hexadec-9-enoyl-[acyl-carrier protein] (n-C16:1) → 1-hexadec-9-enoyl-sn-glycerol 3-phosphate + acyl carrier protein  (cytosol)
   Genes: cg3050

262. glycerol-3-phosphate acyltransferase (C16:1)
   Glycerol 3-phosphate + cis-hexadec-9-enoyl-[acyl-carrier protein] (n-C16:1) → 1-hexadec-9-enoyl-sn-glycerol 3-phosphate + acyl carrier protein  (cytosol)
   Genes: Cgl2858

263. glycerol-3-phosphate acyltransferase (C16:1)
   Glycerol 3-phosphate + cis-hexadec-9-enoyl-[acyl-carrier protein] (n-C16:1) → 1-hexadec-9-enoyl-sn-glycerol 3-phosphate + acyl carrier protein  (cytosol)
   Genes: Cgl2892

264. glycerol-3-phosphate acyltransferase (C18:1)
   Glycerol 3-phosphate + cis-octadec-11-enoyl-[acyl-carrier protein] (n-C18:1) → 1-octadec-11-enoyl-sn-glycerol 3-phosphate + acyl carrier protein  (cytosol)
   Genes: cg3050

265. glycerol-3-phosphate acyltransferase (C18:1)
   Glycerol 3-phosphate + cis-octadec-11-enoyl-[acyl-carrier protein] (n-C18:1) → 1-octadec-11-enoyl-sn-glycerol 3-phosphate + acyl carrier protein  (cytosol)
   Genes: Cgl2858

266. glycerol-3-phosphate acyltransferase (C18:1)
   Glycerol 3-phosphate + cis-octadec-11-enoyl-[acyl-carrier protein] (n-C18:1) → 1-octadec-11-enoyl-sn-glycerol 3-phosphate + acyl carrier protein  (cytosol)
   Genes: Cgl2892

267. TMCM-FREE
   ATP + freemyco + Trehalose → ADP + tmcm  (cytosol)

268. TDCM-FREE
   ATP + tmcm + Trehalose → ADP + tdcm  (cytosol)

269. MYCOLICACID_Ass
   3.5911 freemyco + 0.044346 tdcm + 0.071339 tmcm → mycoli  (cytosol)

270. TDCM_FREE_reverse
   ADP + tdcm → ATP + tmcm + Trehalose  (cytosol)

271. trehalose via PEP:Pyr
   Phosphoenolpyruvate + Trehalose → Pyruvate + alpha,alpha'-Trehalose 6-phosphate  (cytosol)
   Genes: Cgl1933

272. trehalose-6-phosphate hydrolase
   H2O + alpha,alpha'-Trehalose 6-phosphate → D-Glucose 6-phosphate + D-Glucose  (cytosol)

273. inositol-3-phosphate synthase
   D-Glucose 6-phosphate → 1D-myo-Inositol 1-phosphate  (cytosol)
   Genes: Cgl2996

274. myo-inositol 1-phosphatase
   H2O + 1D-myo-Inositol 1-phosphate → myo-Inositol + Phosphate  (cytosol)
   Genes: Cgl1909

275. myo-inositol 2-dehydrogenase
   myo-Inositol + NAD+ → 2-Inosose + H+ + NADH  (cytosol)
   Genes: Cgl0164

276. myo-inosose-2 dehydratase
   2-Inosose → H2O + 3D-(3,5/4)-Trihydroxycyclohexane-1,2-dione  (cytosol)
   Genes: Cgl0163

277. THcHDO hydrolase
   H2O + 3D-(3,5/4)-Trihydroxycyclohexane-1,2-dione → 5-Deoxy-D-glucuronate  (cytosol)
   Genes: Cgl0162

278. 5-deoxy-glucuronate isomerase
   5-Deoxy-D-glucuronate → 5-dehydro-2-deoxy-D-gluconate  (cytosol)
   Genes: Cgl0161

279. 5-dehydro-2-deoxygluconokinase
   ATP + 5-dehydro-2-deoxy-D-gluconate → 6-Phospho-5-dehydro-2-deoxy-D-gluconate + ADP  (cytosol)
   Genes: Cgl0158

280. D5GIS_reverse
   5-dehydro-2-deoxy-D-gluconate → 5-Deoxy-D-glucuronate  (cytosol)
   Genes: Cgl0161

281. MI2DHT_reverse
   H2O + 3D-(3,5/4)-Trihydroxycyclohexane-1,2-dione → 2-Inosose  (cytosol)
   Genes: Cgl0163

282. MI2DH_reverse_num1
   2-Inosose + H+ + NADH → myo-Inositol + NAD+  (cytosol)
   Genes: Cgl0164

283. myo-inositol 2-dehydrogenase
   myo-Inositol + NAD+ → 2-Inosose + H+ + NADH  (cytosol)
   Genes: Cgl2110

284. MI2DH_reverse_num2
   2-Inosose + H+ + NADH → myo-Inositol + NAD+  (cytosol)
   Genes: Cgl2110

285. myo-inositol 2-dehydrogenase
   myo-Inositol + NAD+ → 2-Inosose + H+ + NADH  (cytosol)
   Genes: Cgl3062

286. MI2DH_reverse_num3
   2-Inosose + H+ + NADH → myo-Inositol + NAD+  (cytosol)
   Genes: Cgl3062

287. myo-inositol 2-dehydrogenase
   myo-Inositol + NAD+ → 2-Inosose + H+ + NADH  (cytosol)
   Genes: Cgl3063

288. MI2DH_reverse_num4
   2-Inosose + H+ + NADH → myo-Inositol + NAD+  (cytosol)
   Genes: Cgl3063

289. myo-inositol 1-phosphatase
   H2O + 1D-myo-Inositol 1-phosphate → myo-Inositol + Phosphate  (cytosol)
   Genes: Cgl2095

290. PGMT_reverse
   D-Glucose 6-phosphate → D-Glucose 1-phosphate  (cytosol)
   Genes: Cgl2541

291. UTP-glucose-1-phosphate uridylyltransferase (irreversible)
   D-Glucose 1-phosphate + H+ + UTP → Diphosphate + UDPglucose  (cytosol)
   Genes: Cgl0367

292. UDPglucose pyrophosphohydrolase
   H2O + UDPglucose → D-Glucose 1-phosphate + 2 H+ + UMP  (cytosol)
   Genes: Cgl0276

293. UTP-glucose-1-phosphate uridylyltransferase (irreversible)
   D-Glucose 1-phosphate + H+ + UTP → Diphosphate + UDPglucose  (cytosol)
   Genes: Cgl0882

294. UDPglucose 6-dehydrogenase
   H2O + 2 NAD+ + UDPglucose → 3 H+ + 2 NADH + UDP-D-glucuronate  (cytosol)
   Genes: Cgl0360

295. GALUi_reverse_num1
   Diphosphate + UDPglucose → D-Glucose 1-phosphate + H+ + UTP  (cytosol)
   Genes: Cgl0367

296. NDPK2_reverse
   ADP + UTP → ATP + UDP  (cytosol)
   Genes: Cgl2370

297. UDPglucose pyrophosphohydrolase
   H2O + UDPglucose → D-Glucose 1-phosphate + 2 H+ + UMP  (cytosol)
   Genes: Cgl2922

298. UDPglucose 6-dehydrogenase
   H2O + 2 NAD+ + UDPglucose → 3 H+ + 2 NADH + UDP-D-glucuronate  (cytosol)
   Genes: Cgl2847

299. GALUi_reverse_num2
   Diphosphate + UDPglucose → D-Glucose 1-phosphate + H+ + UTP  (cytosol)
   Genes: Cgl0882

300. MALGT_reverse
   Trehalose → Maltose  (cytosol)
   Genes: Cgl2303

301. maltose alpha-D-glucosyltransferase
   Maltose → Trehalose  (cytosol)
   Genes: Cgl2303

302. trehalose via PEP:Pyr
   Phosphoenolpyruvate + Trehalose → Pyruvate + alpha,alpha'-Trehalose 6-phosphate  (cytosol)
   Genes: Cgl2875

303. trehalose via PEP:Pyr
   Phosphoenolpyruvate + Trehalose → Pyruvate + alpha,alpha'-Trehalose 6-phosphate  (cytosol)
   Genes: Cgl2878

304. fatty-acyl-ACP hydrolase
   H2O + cis-hexadec-9-enoyl-[acyl-carrier protein] (n-C16:1) → acyl carrier protein + H+ + Hexadecenoate (n-C16:1)  (cytosol)
   Genes: Cgl0297

305. fatty-acyl-ACP hydrolase
   H2O + Palmitoyl-ACP (n-C16:0ACP) → acyl carrier protein + H+ + Hexadecanoate (n-C16:0)  (cytosol)
   Genes: Cgl0297

306. fatty-acyl-ACP hydrolase
   H2O + cis-tetradec-7-enoyl-[acyl-carrier protein] (n-C14:1) → acyl carrier protein + H+ + tetradecenoate (n-C14:1)  (cytosol)
   Genes: Cgl0297

307. fatty-acyl-ACP hydrolase
   H2O + Myristoyl-ACP (n-C14:0ACP) → acyl carrier protein + H+ + tetradecanoate (n-C14:0)  (cytosol)
   Genes: Cgl0297

308. TKT1_reverse
   Glyceraldehyde 3-phosphate + Sedoheptulose 7-phosphate → alpha-D-Ribose 5-phosphate + D-Xylulose 5-phosphate  (cytosol)
   Genes: Cgl1574

309. RPE_reverse
   D-Xylulose 5-phosphate → D-Ribulose 5-phosphate  (cytosol)
   Genes: Cgl1598

310. RPI_reverse
   D-Ribulose 5-phosphate → alpha-D-Ribose 5-phosphate  (cytosol)
   Genes: Cgl2423

311. TKT2_reverse
   D-Fructose 6-phosphate + Glyceraldehyde 3-phosphate → D-Erythrose 4-phosphate + D-Xylulose 5-phosphate  (cytosol)
   Genes: Cgl1575

312. TALA_reverse
   D-Erythrose 4-phosphate + D-Fructose 6-phosphate → Glyceraldehyde 3-phosphate + Sedoheptulose 7-phosphate  (cytosol)
   Genes: Cgl1575

313. glyceraldehyde-3-phosphate dehydrogenase
   Glyceraldehyde 3-phosphate + NAD+ + Phosphate → 3-Phospho-D-glyceroyl phosphate + H+ + NADH  (cytosol)
   Genes: Cgl1588

314. GAPD_reverse_num2
   3-Phospho-D-glyceroyl phosphate + H+ + NADH → Glyceraldehyde 3-phosphate + NAD+ + Phosphate  (cytosol)
   Genes: Cgl1588

315. SDPTA_reverse
   L-Glutamate + N-Succinyl-2-L-amino-6-oxoheptanedioate → 2-Oxoglutarate + N-Succinyl-LL-2,6-diaminoheptanedioate  (cytosol)
   Genes: Cgl0814

316. taurine aminotransferase
   2-Oxoglutarate + tau → 2-sulfoacetaldehyde + L-Glutamate  (cytosol)
   Genes: Cgl0202

317. TRATF_reverse_num2
   2-sulfoacetaldehyde + L-Glutamate → 2-Oxoglutarate + tau  (cytosol)
   Genes: Cgl0202

318. PHETA1_reverse_num2
   2-Oxoglutarate + L-Phenylalanine → L-Glutamate + Phenylpyruvate  (cytosol)
   Genes: Cgl2101

319. glutamine synthetase
   ATP + L-Glutamate + Ammonium → ADP + L-Glutamine + H+ + Phosphate  (cytosol)
   Genes: Cgl2229

320. histidinol-phosphate transaminase
   L-Glutamate + 3-(Imidazol-4-yl)-2-oxopropyl phosphate → 2-Oxoglutarate + L-Histidinol phosphate  (cytosol)
   Genes: Cgl2101

321. TYRTA_reverse_num2
   2-Oxoglutarate + L-Tyrosine → 3-(4-Hydroxyphenyl)pyruvate + L-Glutamate  (cytosol)
   Genes: Cgl2101

322. glutamyl-tRNA synthetase
   ATP + L-Glutamate + tRNA (Glu) → AMP + L-Glutamyl-tRNA(Glu) + Diphosphate  (cytosol)
   Genes: cgtRNA_3556

323. glutamyl-tRNA synthetase
   ATP + L-Glutamate + tRNA (Glu) → AMP + L-Glutamyl-tRNA(Glu) + Diphosphate  (cytosol)
   Genes: cgtRNA_3557

324. glutamyl-tRNA synthetase
   ATP + L-Glutamate + tRNA (Glu) → AMP + L-Glutamyl-tRNA(Glu) + Diphosphate  (cytosol)
   Genes: cgtRNA_3584

325. phenylalanine transaminase
   L-Glutamate + Phenylpyruvate → 2-Oxoglutarate + L-Phenylalanine  (cytosol)
   Genes: Cgl2101

326. ornithine cyclase
   Ornithine → Ammonia + L-Proline  (cytosol)
   Genes: Cgl1582

327. Prolyl-tRNA synthetase
   ATP + L-Proline + tRNA(Pro) → AMP + Diphosphate + L-Prolyl-tRNA(Pro)  (cytosol)
   Genes: Cgl1994 and cgtRNA_3540

328. Prolyl-tRNA synthetase
   ATP + L-Proline + tRNA(Pro) → AMP + Diphosphate + L-Prolyl-tRNA(Pro)  (cytosol)
   Genes: cgtRNA_3559

329. Prolyl-tRNA synthetase
   ATP + L-Proline + tRNA(Pro) → AMP + Diphosphate + L-Prolyl-tRNA(Pro)  (cytosol)
   Genes: cgtRNA_3573

330. ribokinase
   ATP + D-Ribose → ADP + H+ + alpha-D-Ribose 5-phosphate  (cytosol)
   Genes: Cgl2325

331. aldehyde dehydrogenase (phenylacetaldehyde, NAD)
   H2O + NAD+ + Phenylacetaldehyde → 2 H+ + NADH + Phenylacetic acid  (cytosol)
   Genes: Cgl2796

332. beta-fructofuranosidase
   H2O + Sucrose 6-phosphate → D-Fructose + D-Glucose 6-phosphate  (cytosol)
   Genes: Cgl2643

333. mannitol 2-dehydrogenase
   D-Fructose + H+ + NADH → D-Mannitol + NAD+  (cytosol)
   Genes: Cgl0109

334. gluconokinase
   ATP + D-Gluconate → 6-Phospho-D-gluconate + ADP + H+  (cytosol)
   Genes: Cgl2485

335. methylmalonate-semialdehyde dehydrogenase
   2-Methyl-3-oxopropanoate + CoA + H2O + NAD+ → Bicarbonate + NADH + Propanoyl-CoA  (cytosol)
   Genes: Cgl0160

336. Phosphoglycolate phosphatase
   2-Phosphoglycolate + H2O → Glycolate + Phosphate  (cytosol)
   Genes: Cgl2239

337. glycolate oxidase
   Glycolate + O2 → Glyoxylate + Hydrogen peroxide  (cytosol)
   Genes: Cgl2315

338. dihydroxyacetone phosphate phosphatase
   Dihydroxyacetone + Phosphate → Dihydroxyacetone phosphate + H2O  (cytosol)

339. dihydroxyacetone phosphate phosphatase2
   ATP + Dihydroxyacetone → ADP + Dihydroxyacetone phosphate  (cytosol)

340. aminopeptidase (pro-gly)
   H2O + L-Prolinylglycine → Glycine + L-Proline  (cytosol)
   Genes: Cgl2426

341. Glycyl-tRNA synthetase
   ATP + Glycine + tRNA(Gly) → AMP + Glycyl-tRNA(Gly) + Diphosphate  (cytosol)
   Genes: Cgl2278 and cgtRNA_3562

342. GHMT2r_reverse
   Glycine + H2O + 5,10-Methylenetetrahydrofolate → L-Serine + 5,6,7,8-Tetrahydrofolate  (cytosol)
   Genes: Cgl0996

343. Seryl-tRNA synthetase
   ATP + L-Serine + tRNA(Ser) → AMP + Diphosphate + L-Seryl-tRNA(Ser)  (cytosol)
   Genes: Cgl2893 and cgtRNA_3534

344. Seryl-tRNA synthetase
   ATP + L-Serine + tRNA(Ser) → AMP + Diphosphate + L-Seryl-tRNA(Ser)  (cytosol)
   Genes: cgtRNA_3535

345. Seryl-tRNA synthetase
   ATP + L-Serine + tRNA(Ser) → AMP + Diphosphate + L-Seryl-tRNA(Ser)  (cytosol)
   Genes: cgtRNA_3538

346. Seryl-tRNA synthetase
   ATP + L-Serine + tRNA(Ser) → AMP + Diphosphate + L-Seryl-tRNA(Ser)  (cytosol)
   Genes: cgtRNA_3579

347. DHFR_reverse
   NADP+ + 5,6,7,8-Tetrahydrofolate → 7,8-Dihydrofolate + H+ + NADPH  (cytosol)
   Genes: Cgl0843

348. AICART_reverse
   5-Formamido-1-(5-phospho-D-ribosyl)imidazole-4-carboxamide + 5,6,7,8-Tetrahydrofolate → 10-Formyltetrahydrofolate + 5-Amino-1-(5-Phospho-D-ribosyl)imidazole-4-carboxamide  (cytosol)
   Genes: Cgl0861

349. Methionyl-tRNA formyltransferase
   10-Formyltetrahydrofolate + L-Methionyl-tRNA (Met) → N-Formylmethionyl-tRNA + H+ + 5,6,7,8-Tetrahydrofolate  (cytosol)
   Genes: Cgl1600

350. GARFT_reverse
   N2-Formyl-N1-(5-phospho-D-ribosyl)glycinamide + H+ + 5,6,7,8-Tetrahydrofolate → 10-Formyltetrahydrofolate + N1-(5-Phospho-D-ribosyl)glycinamide  (cytosol)
   Genes: Cgl0860 and Cgl2759

351. MTHFC_reverse
   10-Formyltetrahydrofolate + H+ → H2O + 5,10-Methenyltetrahydrofolate  (cytosol)
   Genes: Cgl0648

352. MTHFD_reverse
   5,10-Methenyltetrahydrofolate + NADPH → 5,10-Methylenetetrahydrofolate + NADP+  (cytosol)
   Genes: Cgl0648

353. thymidylate synthase2
   dUMP + H+ + 5,10-Methylenetetrahydrofolate + NADPH → dTMP + NADP+ + 5,6,7,8-Tetrahydrofolate  (cytosol)
   Genes: Cgl1972

354. DNA
   4.4671 ATP + 0.75257 dAMP + 0.87632 dCMP + 0.87632 dGMP + 0.75257 dTMP + 1.2103 H2O → 4.4671 AMP + DNA + 4.4671 H+ + 4.4671 Diphosphate  (cytosol)

355. Methionyl-tRNA formyltransferase
   10-Formyltetrahydrofolate + L-Methionyl-tRNA (Met) → N-Formylmethionyl-tRNA + H+ + 5,6,7,8-Tetrahydrofolate  (cytosol)
   Genes: Cgl0893

356. PRAGSr_reverse
   ADP + N1-(5-Phospho-D-ribosyl)glycinamide + H+ + Phosphate → ATP + Glycine + 5-Phospho-beta-D-ribosylamine  (cytosol)
   Genes: Cgl2600

357. Glycyl-tRNA synthetase
   ATP + Glycine + tRNA(Gly) → AMP + Glycyl-tRNA(Gly) + Diphosphate  (cytosol)
   Genes: cgtRNA_3565

358. Glycyl-tRNA synthetase
   ATP + Glycine + tRNA(Gly) → AMP + Glycyl-tRNA(Gly) + Diphosphate  (cytosol)
   Genes: cgtRNA_3567

359. Glycyl-tRNA synthetase
   ATP + Glycine + tRNA(Gly) → AMP + Glycyl-tRNA(Gly) + Diphosphate  (cytosol)
   Genes: cgtRNA_3574

360. Glycyl-tRNA synthetase
   ATP + Glycine + tRNA(Gly) → AMP + Glycyl-tRNA(Gly) + Diphosphate  (cytosol)
   Genes: cgtRNA_3587

361. Creatinine deaminase
   Creatinine + H2O → Ammonia + N-methylhydantoin  (cytosol)
   Genes: Cgl0076

362. succinate-semialdehyde dehydrogenase (NADP)
   H2O + NADP+ + Succinic semialdehyde → 2 H+ + NADPH + Succinate  (cytosol)
   Genes: Cgl0051

363. urea amidohydrolase
   H2O + Urea → CO2 + 2 Ammonium  (cytosol)
   Genes: Cgl0084 and Cgl0085 and Cgl0086

364. Biotin:CoA ligase (AMP-forming)
   ATP + Biotin + H+ → Biotinyl-5-AMP + Diphosphate  (cytosol)

365. dTDPglucose 4,6-dehydratase
   dTDPglucose → dTDP-4-dehydro-6-deoxy-D-glucose + H2O  (cytosol)
   Genes: Cgl0323

366. dTDP-4-dehydrorhamnose 3,5-epimerase
   dTDP-4-dehydro-6-deoxy-D-glucose → dTDP-4-dehydro-6-deoxy-L-mannose  (cytosol)
   Genes: Cgl0333

367. acyl-carrier protein synthase
   apoprotein + CoA → acyl carrier protein + H+ + Adenosine 3',5'-bisphosphate  (cytosol)
   Genes: Cgl2491

368. cyclic pyranopterin monophosphate synthase
   GTP + H2O → Cyclic pyranopterin monophosphate + Diphosphate  (cytosol)
   Genes: Cgl1197

369. diaminohydroxyphosphoribosylaminopryrimidine deaminase (25drapp)
   2,5-Diamino-6-(ribosylamino)-4-(3H)-pyrimidinone 5'-phosphate + H+ + H2O → 5-Amino-6-(5'-phosphoribosylamino)uracil + Ammonium  (cytosol)
   Genes: Cgl1597

370. dihydropteroate synthase
   4-Aminobenzoate + 6-hydroxymethyl-dihydropterin pyrophosphate → Dihydropteroate + Diphosphate  (cytosol)
   Genes: Cgl1111

371. guanosine-5'-triphosphate,3'-diphosphate diphosphatase
   Guanosine 3'-diphosphate 5'-triphosphate + H2O → H+ + Phosphate + Guanosine 3',5'-bis(diphosphate)  (cytosol)
   Genes: Cgl0977

372. molybdenum cofactor synthase
   2 H+ + Molybdate + Adenylated molybdopterin → AMP + Cu2+ + H2O + Molybdenum cofactor  (cytosol)
   Genes: Cgl0212

373. IONS
   0.54282 Calcium + 0.54282 Chloride + 0.002624 Co2+ + 0.073913 Cu2+ + 0.70023 Fe2+ + 0.81422 Fe3+ + 20.3556 potassium + 0.90469 magnesium + 0.072104 Mn2+ + 0.033655 nickel + 0.45235 Sulfate + 0.035554 Zinc → ions  (cytosol)

374. bis-molybdenum cofactor synthase
   Molybdenum cofactor + Adenylated molybdopterin → AMP + Bis-molybdenum cofactor + Cu2+  (cytosol)
   Genes: Cgl0212

375. bis-molybdenum cofactor synthase
   Molybdenum cofactor + Adenylated molybdopterin → AMP + Bis-molybdenum cofactor + Cu2+  (cytosol)
   Genes: Cgl0883

376. bis-molybdenum cofactor synthase
   Molybdenum cofactor + Adenylated molybdopterin → AMP + Bis-molybdenum cofactor + Cu2+  (cytosol)
   Genes: Cgl1196